Organism: Homo sapiens
Category: Metabolic

Reactions and transport:
1. NADH + Dihydroxyacetone phosphate + Hydrogen Ion => NAD + Glycerol 3-phosphate; catalysed by Glycerol-3-phosphate dehydrogenase [NAD(+)], cytoplasmic (GPD1)
2. Palmityl-CoA + Glycerol 3-phosphate => Coenzyme A + LPA(16:0/0:0); catalysed by Glycerol-3-phosphate acyltransferase 1, mitochondrial (GPAM)
3. LPA(16:0/0:0) + Palmitoleyl-CoA => Coenzyme A + PA(16:0/16:1(9Z)); catalysed by 1-acyl-sn-glycerol-3-phosphate acyltransferase alpha (AGPAT1)
4. Water + PA(16:0/16:1(9Z)) => DG(16:0/16:1(9Z)/0:0) + Phosphate; catalysed by Phosphatidate phosphatase LPIN1 (LPIN1)
5. Tetracosanoyl-CoA + DG(16:0/16:1(9Z)/0:0) => Coenzyme A + TG(16:0/16:1(9Z)/24:0); catalysed by Diacylglycerol O-acyltransferase 1 (DGAT1)

Linked pathways:
Glycolysis via Dihydroxyacetone phosphate

Proteins:
Glycerol-3-phosphate acyltransferase 1, mitochondrial (GPAM, Q9HCL2); Glycerol-3-phosphate dehydrogenase [NAD(+)], cytoplasmic (GPD1, P21695); 1-acyl-sn-glycerol-3-phosphate acyltransferase alpha (AGPAT1, Q99943); Diacylglycerol O-acyltransferase 1 (DGAT1, O75907); Phosphatidate phosphatase LPIN1 (LPIN1, Q14693)

Metabolites:
Coenzyme A; DG(16:0/16:1(9Z)/0:0); Dihydroxyacetone phosphate; Glycerol 3-phosphate; Hydrogen Ion; LPA(16:0/0:0); NAD; NADH; PA(16:0/16:1(9Z)); Palmitoleyl-CoA; Palmityl-CoA; Phosphate; TG(16:0/16:1(9Z)/24:0); Tetracosanoyl-CoA; Water

Description:
A triglyceride (TG, triacylglycerol, TAG, or triacylglyceride) is an ester derived from glycerol and three fatty acids. Triglycerides are the main constituents of body fat in humans and other animals, as well as vegetable fat. They are also present in the blood to enable the bidirectional transference of adipose fat and blood glucose from the liver, and are a major component of human skin oils. (Wikipedia) De novo biosynthesis of triglycerides is also known as the phosphatidic acid pathway, and it is mainly associated with the liver and adipose tissue. All membrane-localized enzymes are coloured dark green in the image. First, dihydroxyacetone phosphate (or glycerone phosphate) from glycolysis is used by the cytosolic enzyme glycerol-3-phosphate dehydrogenase [NAD(+)] to synthesize sn-glycerol 3-phosphate. Second, the mitochondrial outer membrane enzyme glycerol-3-phosphate acyltransferase esterifies an acyl-group to the sn-1 position of sn-glycerol 3-phosphate to form 1-acyl-sn-glycerol 3-phosphate (lysophosphatidic acid or LPA). The next three steps are localized to the endoplasmic reticulum membrane. The enzyme 1-acyl-sn-glycerol-3-phosphate acyltransferase converts LPA into phosphatidic acid (1,2-diacyl-sn-glycerol 3-phosphate) by esterifying an acyl-group to the sn-2 position of the glycerol backbone. Next, magnesium-dependent phosphatidate phosphatase catalyzes the conversion of phosphatidic acid into diacylglycerol. Last, the enzyme diacylglycerol O-acyltransferase synthesizes triacylglycerol from diacylglycerol and a fatty acyl-CoA.

References:
PMID 18238778, PMID 21873652, PMID 16214399, PMID 8944226, PMID 24549054, PMID 7772607, PMID 14702039, PMID 17974005

Pathway: De Novo Triacylglycerol Biosynthesis TG(16:0/16:1(9Z)/24:0) (SMP0017791, PW018666)